Pathway: Biosynthesis of secondary metabolites - Butyrivibrio hungatei (part 2 of 2)
KEGG pathway bhu01110
Organism: Butyrivibrio hungatei (Prokaryotes > Bacteria > Clostridia > Butyrivibrio)
Projected from a reference pathway through KEGG orthologs, so not all of it need apply to this organism.

Further reactions
  Acetaldehyde <=> Acetate. Acetaldehyde + NAD+ + H2O <=> Acetate + NADH + H+ (R00710, EC 1.2.1.3). Catalysed by aldehyde dehydrogenase (NAD+): bhn_I0665.
  Acetate <=> Acetyl-CoA. ATP + Acetate + CoA <=> AMP + Diphosphate + Acetyl-CoA (R00235, EC 6.2.1.1). Catalysed by acetyl-CoA synthetase: bhn_III047.
  cis-beta-D-Glucosyl-2-hydroxycinnamate <=> cis-2-Hydroxycinnamate. cis-beta-D-Glucosyl-2-hydroxycinnamate + H2O <=> cis-2-Hydroxycinnamate + D-Glucose (R04998, EC 3.2.1.21). Catalysed by beta-glucosidase: bhn_I0180, bhn_I0189, bhn_I0706, bhn_I0707, bhn_III062; beta-glucosidase: bhn_I1940.
  Malonyl-CoA <=> Dodecanoyl-[acyl-carrier protein]. Malonyl-CoA + Acetyl-CoA <=> Dodecanoyl-[acyl-carrier protein] (R11671). Catalysed by 3-oxoacyl-[acyl-carrier protein] reductase: bhn_I0336, bhn_I0460, bhn_I2240, bhn_III040; [acyl-carrier-protein] S-malonyltransferase: bhn_III039.
  L-Aspartate <=> Oxaloacetate. L-Aspartate + 2-Oxoglutarate <=> Oxaloacetate + L-Glutamate (R00355, EC 2.6.1.1). Catalysed by aspartate aminotransferase: bhn_I2492.
  Oxaloacetate <=> Phosphoenolpyruvate. ATP + Oxaloacetate <=> ADP + Phosphoenolpyruvate + CO2 (R00341, EC 4.1.1.49). Catalysed by phosphoenolpyruvate carboxykinase (ATP): bhn_I0083.
  Pyruvate <=> Phosphoenolpyruvate. ATP + Pyruvate <=> ADP + Phosphoenolpyruvate (R00200, EC 2.7.1.40). Catalysed by pyruvate kinase: bhn_I0075.
  Pyruvate <=> Acetyl-CoA. 2 Reduced ferredoxin + Acetyl-CoA + CO2 + 2 H+ <=> 2 Oxidized ferredoxin + Pyruvate + CoA (R01196, EC 1.2.7.1). Catalysed by pyruvate-ferredoxin/flavodoxin oxidoreductase: bhn_I2528.
  L-Tyrosine <=> 3-(4-Hydroxyphenyl)pyruvate. L-Tyrosine + 2-Oxoglutarate <=> 3-(4-Hydroxyphenyl)pyruvate + L-Glutamate (R00734, EC 2.6.1.1, 2.6.1.9). Catalysed by histidinol-phosphate aminotransferase: bhn_I2152; aspartate aminotransferase: bhn_I2492.
  Dimethylallyl diphosphate <=> tRNA containing 6-isopentenyladenosine. Dimethylallyl diphosphate + tRNA adenine <=> Diphosphate + tRNA containing 6-isopentenyladenosine (R01122, EC 2.5.1.75). Catalysed by tRNA dimethylallyltransferase: bhn_I1320.
  Dimethylallyl diphosphate <=> 1-Hydroxy-2-methyl-2-butenyl 4-diphosphate. Dimethylallyl diphosphate + 2 Oxidized ferredoxin + H2O <=> 1-Hydroxy-2-methyl-2-butenyl 4-diphosphate + 2 Reduced ferredoxin + 2 H+ (R08210, EC 1.17.7.4). Catalysed by 4-hydroxy-3-methylbut-2-en-1-yl diphosphate reductase: bhn_I1838.
  L-Glutamate <=> 2-Oxoglutarate. 2 L-Glutamate + NADP+ <=> L-Glutamine + 2-Oxoglutarate + NADPH + H+ (R00114, EC 1.4.1.13). Catalysed by glutamate synthase (NADPH) large chain: bhn_I0140; glutamate synthase (NADPH) small chain: bhn_I0141, bhn_I1490.
  L-Glutamate <=> L-Glutamyl 5-phosphate. ATP + L-Glutamate <=> ADP + L-Glutamyl 5-phosphate (R00239, EC 2.7.2.11). Catalysed by glutamate 5-kinase: bhn_I1498.
  L-Glutamate <=> N-Acetyl-L-glutamate. Acetyl-CoA + L-Glutamate <=> CoA + N-Acetyl-L-glutamate (R00259, EC 2.3.1.1). Catalysed by glutamate N-acetyltransferase / amino-acid N-acetyltransferase: bhn_I1655; N-acetylglutamate synthase: bhn_I1656.
  N-Acetyl-L-glutamate <=> N-Acetyl-L-glutamate 5-phosphate. ATP + N-Acetyl-L-glutamate <=> ADP + N-Acetyl-L-glutamate 5-phosphate (R02649, EC 2.7.2.8). Catalysed by acetylglutamate kinase: bhn_I1654.
  3-Phospho-D-glycerate <=> 3-Phospho-D-glyceroyl phosphate. ATP + 3-Phospho-D-glycerate <=> ADP + 3-Phospho-D-glyceroyl phosphate (R01512, EC 2.7.2.3). Catalysed by phosphoglycerate kinase: bhn_I1851.
  3-Phospho-D-glycerate <=> 3-Phosphonooxypyruvate. 3-Phospho-D-glycerate + NAD+ <=> 3-Phosphonooxypyruvate + NADH + H+ (R01513, EC 1.1.1.95). Catalysed by D-3-phosphoglycerate dehydrogenase / 2-oxoglutarate reductase: bhn_I1460.
  L-Serine <=> Pyruvate. L-Serine <=> Pyruvate + Ammonia (R00220, EC 4.3.1.17, 4.3.1.19). Catalysed by L-serine dehydratase: bhn_I0570, bhn_I0571; threonine dehydratase: bhn_I1252.
  L-Serine <=> O-Phospho-L-serine. O-Phospho-L-serine + H2O <=> L-Serine + Orthophosphate (R00582, EC 3.1.3.3). Catalysed by phosphoserine / homoserine phosphotransferase: bhn_I1614.
  O-Phospho-L-serine <=> 3-Phosphonooxypyruvate. O-Phospho-L-serine + 2-Oxoglutarate <=> 3-Phosphonooxypyruvate + L-Glutamate (R04173, EC 2.6.1.52). Catalysed by phosphoserine aminotransferase: bhn_I1461.
  L-Cystathionine <=> L-Homocysteine. L-Cystathionine + H2O <=> L-Homocysteine + Ammonia + Pyruvate (R01286, EC 4.4.1.13). Catalysed by cysteine-S-conjugate beta-lyase: bhn_III052.
  L-Homocysteine <=> L-Methionine. 5-Methyltetrahydrofolate + L-Homocysteine <=> Tetrahydrofolate + L-Methionine (R00946, EC 2.1.1.13). Catalysed by 5-methyltetrahydrofolate--homocysteine methyltransferase: bhn_I1565.
  2-(2'-Methylthio)ethylmalic acid <=> 3-(2'-Methylthio)ethylmalic acid (R08620, EC 4.2.1.170). Catalysed by 3-isopropylmalate/(R)-2-methylmalate dehydratase large subunit: bhn_I1556.
  2-Oxo-5-methylthiopentanoic acid <=> Homomethionine. 2-Oxo-5-methylthiopentanoic acid + L-Amino acid <=> Homomethionine + 2-Oxo acid (R08622, EC 2.6.1.-). Catalysed by branched-chain amino acid aminotransferase: bhn_I1551.
  2-Phospho-D-glycerate <=> 3-Phospho-D-glycerate (R01518, EC 5.4.2.11, 5.4.2.12). Catalysed by 2,3-bisphosphoglycerate-dependent phosphoglycerate mutase: bhn_I1776; 2,3-bisphosphoglycerate-independent phosphoglycerate mutase: bhn_I1503.
  Ammonia <=> Carbamoyl phosphate. ATP + Ammonia + HCO3- <=> ADP + Carbamoyl phosphate + H2O (R00150, EC 2.7.2.2). Catalysed by carbamate kinase: bhn_I0198.
  Ammonia <=> L-Glutamine. L-Glutamine + H2O <=> L-Glutamate + Ammonia (R00256, EC 6.3.5.5). Catalysed by carbamoyl-phosphate synthase large subunit: bhn_I1935, bhn_I2406; carbamoyl-phosphate synthase small subunit: bhn_I1936.
  L-Proline <=> (S)-1-Pyrroline-5-carboxylate. L-Proline + NAD+ <=> (S)-1-Pyrroline-5-carboxylate + NADH + H+ (R01248, EC 1.5.1.2). Catalysed by pyrroline-5-carboxylate reductase: bhn_I0212.
  L-Proline <=> (S)-1-Pyrroline-5-carboxylate. L-Proline + NADP+ <=> (S)-1-Pyrroline-5-carboxylate + NADPH + H+ (R01251, EC 1.5.1.2). Catalysed by pyrroline-5-carboxylate reductase: bhn_I0212.
  ATP + Glycerol <=> ADP + sn-Glycerol 3-phosphate (R00847, EC 2.7.1.30). Catalysed by glycerol kinase: bhn_I1092.
  Links D-Glyceraldehyde and D-Glycerate. D-Glyceraldehyde + NAD+ + H2O <=> D-Glycerate + NADH + H+ (R01752, EC 1.2.1.3). Catalysed by aldehyde dehydrogenase (NAD+): bhn_I0665.
  Phosphatidate <=> CDP-diacylglycerol. CTP + Phosphatidate <=> Diphosphate + CDP-diacylglycerol (R01799, EC 2.7.7.41). Catalysed by phosphatidate cytidylyltransferase: bhn_I0848.
  Phosphatidate <=> 1-Acyl-sn-glycerol 3-phosphate. Phosphatidate + CoA <=> 1-Acyl-sn-glycerol 3-phosphate + Acyl-CoA (R02241, EC 2.3.1.51). Catalysed by 1-acyl-sn-glycerol-3-phosphate acyltransferase: bhn_I0396, bhn_I2613.
  L-Glutamate 5-semialdehyde <=> L-Glutamyl 5-phosphate. L-Glutamate 5-semialdehyde + Orthophosphate + NADP+ <=> L-Glutamyl 5-phosphate + NADPH + H+ (R03313, EC 1.2.1.41). Catalysed by glutamate-5-semialdehyde dehydrogenase: bhn_I1479.
  N-Acetyl-L-glutamate 5-semialdehyde <=> N-Acetyl-L-glutamate 5-phosphate. N-Acetyl-L-glutamate 5-semialdehyde + Orthophosphate + NADP+ <=> N-Acetyl-L-glutamate 5-phosphate + NADPH + H+ (R03443, EC 1.2.1.38). Catalysed by N-acetyl-gamma-glutamyl-phosphate reductase: bhn_I1657.
  S-Adenosylmethioninamine + Putrescine <=> Spermidine. S-Adenosylmethioninamine + Putrescine <=> 5'-Methylthioadenosine + Spermidine (R01920, EC 2.5.1.16). Catalysed by spermidine synthase: bhn_I1114.
  sn-Glycerol 3-phosphate <=> Glycerone phosphate. sn-Glycerol 3-phosphate + NAD+ <=> Glycerone phosphate + NADH + H+ (R00842, EC 1.1.1.94). Catalysed by glycerol-3-phosphate dehydrogenase (NAD(P)+): bhn_I1283.
  sn-Glycerol 3-phosphate <=> Glycerone phosphate. sn-Glycerol 3-phosphate + NADP+ <=> Glycerone phosphate + NADPH + H+ (R00844, EC 1.1.1.94). Catalysed by glycerol-3-phosphate dehydrogenase (NAD(P)+): bhn_I1283.
  sn-Glycerol 3-phosphate <=> Glycerone phosphate. sn-Glycerol 3-phosphate + FAD <=> Glycerone phosphate + FADH2 (R00848, EC 1.1.5.3). Catalysed by glycerol-3-phosphate dehydrogenase: bhn_I1093.
  sn-Glycerol 3-phosphate <=> 1-Acyl-sn-glycerol 3-phosphate. Acyl phosphate + sn-Glycerol 3-phosphate <=> 1-Acyl-sn-glycerol 3-phosphate + Orthophosphate (R12241, EC 2.3.1.275). Catalysed by acyl phosphate:glycerol-3-phosphate acyltransferase: bhn_I1282.
  D-Ribulose 5-phosphate <=> D-Xylulose 5-phosphate (R01529, EC 5.1.3.1). Catalysed by ribulose-phosphate 3-epimerase: bhn_I2634.
  D-Fructose 6-phosphate <=> D-Fructose 1,6-bisphosphate. ATP + D-Fructose 6-phosphate <=> ADP + D-Fructose 1,6-bisphosphate (R00756, EC 2.7.1.11). Catalysed by 6-phosphofructokinase 1: bhn_I0210; ATP-dependent phosphofructokinase / diphosphate-dependent phosphofructokinase: bhn_I1602, bhn_I1957, bhn_I2558.
  D-Fructose 1,6-bisphosphate <=> Glycerone phosphate + D-Glyceraldehyde 3-phosphate (R01068, EC 4.1.2.13). Catalysed by fructose-bisphosphate aldolase, class II: bhn_I2701.
  D-Glyceraldehyde 3-phosphate <=> Glycerone phosphate (R01015, EC 5.3.1.1). Catalysed by triosephosphate isomerase (TIM): bhn_I1850.
  D-Glyceraldehyde 3-phosphate <=> 3-Phospho-D-glyceroyl phosphate. D-Glyceraldehyde 3-phosphate + Orthophosphate + NAD+ <=> 3-Phospho-D-glyceroyl phosphate + NADH + H+ (R01061, EC 1.2.1.12). Catalysed by glyceraldehyde 3-phosphate dehydrogenase (phosphorylating): bhn_I1852.
  D-Glyceraldehyde 3-phosphate + D-Fructose 6-phosphate <=> D-Erythrose 4-phosphate + D-Xylulose 5-phosphate. D-Fructose 6-phosphate + D-Glyceraldehyde 3-phosphate <=> D-Erythrose 4-phosphate + D-Xylulose 5-phosphate (R01067, EC 2.2.1.1). Catalysed by transketolase: bhn_I2635, bhn_I2636.
  D-Glyceraldehyde 3-phosphate + Sedoheptulose 7-phosphate <=> D-Xylulose 5-phosphate + D-Ribose 5-phosphate. Sedoheptulose 7-phosphate + D-Glyceraldehyde 3-phosphate <=> D-Ribose 5-phosphate + D-Xylulose 5-phosphate (R01641, EC 2.2.1.1). Catalysed by transketolase: bhn_I2635, bhn_I2636.
  D-Ribose 5-phosphate <=> 5-Phospho-alpha-D-ribose 1-diphosphate. ATP + D-Ribose 5-phosphate <=> AMP + 5-Phospho-alpha-D-ribose 1-diphosphate (R01049, EC 2.7.6.1). Catalysed by ribose-phosphate pyrophosphokinase: bhn_I1279, bhn_I2514.
  D-Ribose 5-phosphate <=> D-Ribulose 5-phosphate (R01056, EC 5.3.1.6). Catalysed by ribose 5-phosphate isomerase B: bhn_I0374, bhn_I2524.
  D-Glyceraldehyde 3-phosphate + Sedoheptulose 7-phosphate <=> D-Erythrose 4-phosphate + D-Fructose 6-phosphate. Sedoheptulose 7-phosphate + D-Glyceraldehyde 3-phosphate <=> D-Erythrose 4-phosphate + D-Fructose 6-phosphate (R08575, EC 2.2.1.2). Catalysed by transaldolase: bhn_I1299.
  D-Fructose 6-phosphate <=> D-Fructose 1,6-bisphosphate. Diphosphate + D-Fructose 6-phosphate <=> Orthophosphate + D-Fructose 1,6-bisphosphate (R00764, EC 2.7.1.90). Catalysed by ATP-dependent phosphofructokinase / diphosphate-dependent phosphofructokinase: bhn_I1602, bhn_I1957, bhn_I2558.
  Indole <=> L-Tryptophan. L-Serine + Indole <=> L-Tryptophan + H2O (R00674, EC 4.2.1.20). Catalysed by tryptophan synthase alpha chain: bhn_I1902; tryptophan synthase beta chain: bhn_I1903; tryptophan synthase beta chain: bhn_I1615.
  meso-2,6-Diaminoheptanedioate <=> L-2-Amino-6-oxoheptanedioate. meso-2,6-Diaminoheptanedioate + NADP+ + H2O <=> L-2-Amino-6-oxoheptanedioate + Ammonia + NADPH + H+ (R02755, EC 1.4.1.16). Catalysed by diaminopimelate dehydrogenase: bhn_I0383.
  L-Arginine <=> Agmatine. L-Arginine <=> Agmatine + CO2 (R00566, EC 4.1.1.19). Catalysed by arginine decarboxylase: bhn_I1113.
  Agmatine <=> N-Carbamoylputrescine. Agmatine + H2O <=> N-Carbamoylputrescine + Ammonia (R01416, EC 3.5.3.12). Catalysed by agmatine deiminase: bhn_I1121.
  Agmatine <=> N1-[(S)-3-amino-3-carboxypropyl]agmatine. N1-[(S)-3-amino-3-carboxypropyl]agmatine + NADP+ + H2O <=> Agmatine + L-Aspartate 4-semialdehyde + NADPH + H+ (R13291, EC 1.5.1.55). Catalysed by carboxyaminopropylagmatine dehydrogenase: bhn_I1115.
  N1-[(S)-3-amino-3-carboxypropyl]agmatine <=> N1-(3-Aminopropyl)agmatine. N1-[(S)-3-amino-3-carboxypropyl]agmatine <=> N1-(3-Aminopropyl)agmatine + CO2 (R13284, EC 4.1.1.127). Catalysed by carboxyaminopropylagmatine decarboxylase: bhn_I1120.
  Prephenate <=> 3-(4-Hydroxyphenyl)pyruvate. Prephenate + NAD+ <=> 3-(4-Hydroxyphenyl)pyruvate + CO2 + NADH + H+ (R01728, EC 1.3.1.12). Catalysed by prephenate dehydrogenase: bhn_I1067.
  Isocitrate <=> Oxalosuccinate. Isocitrate + NADP+ <=> Oxalosuccinate + NADPH + H+ (R01899, EC 1.1.1.42). Catalysed by isocitrate dehydrogenase: bhn_I1072.
  Oxalosuccinate <=> 2-Oxoglutarate. Oxalosuccinate <=> 2-Oxoglutarate + CO2 (R00268, EC 1.1.1.42). Catalysed by isocitrate dehydrogenase: bhn_I1072.
  (S)-Malate <=> Fumarate. (S)-Malate <=> Fumarate + H2O (R01082, EC 4.2.1.2). Catalysed by fumarate hydratase subunit alpha: bhn_I0071; fumarate hydratase subunit beta: bhn_I0072.
  D-Glucose 1-phosphate <=> alpha-D-Glucose 6-phosphate (R00959, EC 5.4.2.2). Catalysed by phosphoglucomutase: bhn_I0539, bhn_I0880.
  alpha-D-Glucose 6-phosphate <=> beta-D-Glucose 6-phosphate (R02739, EC 5.3.1.9). Catalysed by glucose-6-phosphate isomerase: bhn_I0031.
  D-Glucono-1,5-lactone 6-phosphate <=> 6-Phospho-D-gluconate. D-Glucono-1,5-lactone 6-phosphate + H2O <=> 6-Phospho-D-gluconate (R02035, EC 3.1.1.31). Catalysed by 6-phosphogluconolactonase: bhn_I1471.
  alpha-D-Glucose 6-phosphate <=> beta-D-Fructose 6-phosphate (R02740, EC 5.3.1.9). Catalysed by glucose-6-phosphate isomerase: bhn_I0031.
  alpha-D-Glucose 6-phosphate <=> D-Fructose 6-phosphate (R13199, EC 5.3.1.9). Catalysed by glucose-6-phosphate isomerase: bhn_I0031.
  D-Glucose 1-phosphate <=> D-Glucose 6-phosphate (R08639, EC 5.4.2.2). Catalysed by phosphoglucomutase: bhn_I0539, bhn_I0880.
  D-Glucose 6-phosphate <=> D-Glucose. ATP + D-Glucose <=> ADP + D-Glucose 6-phosphate (R00299, EC 2.7.1.2). Catalysed by glucokinase: bhn_I0091, bhn_I0113.
  D-Glucose 6-phosphate <=> D-Fructose 6-phosphate (R00771, EC 5.3.1.9). Catalysed by glucose-6-phosphate isomerase: bhn_I0031.
  myo-Inositol <=> 2,4,6/3,5-Pentahydroxycyclohexanone. myo-Inositol + NAD+ <=> 2,4,6/3,5-Pentahydroxycyclohexanone + NADH + H+ (R01183, EC 1.1.1.18). Catalysed by myo-inositol 2-dehydrogenase / D-chiro-inositol 1-dehydrogenase: bhn_I0097.
  Starch <=> D-Glucose 1-phosphate. Starch + Orthophosphate <=> Amylose + D-Glucose 1-phosphate (R02111, EC 2.4.1.1). Catalysed by glycogen phosphorylase: bhn_I0657, bhn_I2673; 4-alpha-glucanotransferase: bhn_I2177.
  Starch <=> Maltose + Dextrin. Starch <=> Dextrin + Maltose (R02112, EC 3.2.1.1, 3.2.1.133). Catalysed by alpha-amylase: bhn_I0634; cyclomaltodextrinase / maltogenic alpha-amylase / neopullulanase: bhn_I1680.
  Maltodextrin <=> Maltose. Maltodextrin + H2O <=> Maltose (R11262, EC 3.2.1.1, 3.2.1.133). Catalysed by alpha-amylase: bhn_I0634; cyclomaltodextrinase / maltogenic alpha-amylase / neopullulanase: bhn_I1680.
  L-Homoserine <=> O-Succinyl-L-homoserine. Succinyl-CoA + L-Homoserine <=> CoA + O-Succinyl-L-homoserine (R01777, EC 2.3.1.46). Catalysed by homoserine O-succinyltransferase/O-acetyltransferase: bhn_I1387.
  L-Threonine <=> Glycine. L-Threonine <=> Glycine + Acetaldehyde (R00751, EC 4.1.2.48). Catalysed by threonine aldolase: bhn_I2680.
  L-Threonine <=> 2-Oxobutanoate. L-Threonine <=> 2-Oxobutanoate + Ammonia (R00996, EC 4.3.1.19). Catalysed by threonine dehydratase: bhn_I1252.
  Aminofructose 6-phosphate <=> Iminoerythrose 4-phosphate. Aminofructose 6-phosphate + D-Ribose 5-phosphate <=> Iminoerythrose 4-phosphate + Sedoheptulose 7-phosphate (R06590, EC 2.2.1.1). Catalysed by transketolase: bhn_I2635, bhn_I2636.
  AMP <=> ADP. ATP + AMP <=> 2 ADP (R00127, EC 2.7.4.3). Catalysed by adenylate kinase: bhn_I2053.
  IMP <=> 1-(5'-Phosphoribosyl)-5-formamido-4-imidazolecarboxamide. IMP + H2O <=> 1-(5'-Phosphoribosyl)-5-formamido-4-imidazolecarboxamide (R01127, EC 3.5.4.10). Catalysed by phosphoribosylaminoimidazolecarboxamide formyltransferase / IMP cyclohydrolase: bhn_I0672; IMP cyclohydrolase: bhn_I0671.
  IMP <=> Xanthosine 5'-phosphate. IMP + NAD+ + H2O <=> Xanthosine 5'-phosphate + NADH + H+ (R01130, EC 1.1.1.205). Catalysed by IMP dehydrogenase: bhn_I2184.
  Xanthosine 5'-phosphate <=> Xanthine. Xanthosine 5'-phosphate + Diphosphate <=> Xanthine + 5-Phospho-alpha-D-ribose 1-diphosphate (R02142, EC 2.4.2.22, 2.4.2.8). Catalysed by hypoxanthine phosphoribosyltransferase: bhn_I2704; xanthine phosphoribosyltransferase: bhn_I1727.
  Xanthosine 5'-phosphate <=> Xanthosine. Xanthosine 5'-phosphate + H2O <=> Xanthosine + Orthophosphate (R02719, EC 3.1.3.5). Catalysed by 5'/3'-nucleotidase: bhn_I0015.
  Xanthosine <=> Xanthine. Xanthosine + Orthophosphate <=> Xanthine + alpha-D-Ribose 1-phosphate (R02297, EC 2.4.2.1). Catalysed by purine-nucleoside phosphorylase: bhn_I1293; purine-nucleoside phosphorylase: bhn_I2754.
  L-Asparagine <=> L-Aspartate. ATP + L-Aspartate + Ammonia <=> AMP + Diphosphate + L-Asparagine (R00483, EC 6.3.1.1). Catalysed by aspartate--ammonia ligase: bhn_I0682.
  L-Asparagine <=> L-Aspartate. L-Asparagine + H2O <=> L-Aspartate + Ammonia (R00485, EC 3.5.1.1). Catalysed by L-asparaginase: bhn_I1752.
  L-Asparagine <=> L-Aspartate. ATP + L-Aspartate + L-Glutamine + H2O <=> AMP + Diphosphate + L-Asparagine + L-Glutamate (R00578, EC 6.3.5.4). Catalysed by asparagine synthase (glutamine-hydrolysing): bhn_I0138, bhn_I0467, bhn_I2394, bhn_I2398.
  (S)-Lactate <=> Pyruvate. (S)-Lactate + NAD+ <=> Pyruvate + NADH + H+ (R00703, EC 1.1.1.27). Catalysed by L-lactate dehydrogenase: bhn_I0363.
  5-Phosphoribosylamine <=> 5-Phospho-alpha-D-ribose 1-diphosphate. 5-Phosphoribosylamine + Diphosphate + L-Glutamate <=> L-Glutamine + 5-Phospho-alpha-D-ribose 1-diphosphate + H2O (R01072, EC 2.4.2.14). Catalysed by amidophosphoribosyltransferase: bhn_I2086.
  L-Leucine <=> 4-Methyl-2-oxopentanoate. L-Leucine + 2-Oxoglutarate <=> 4-Methyl-2-oxopentanoate + L-Glutamate (R01090, EC 2.6.1.42). Catalysed by branched-chain amino acid aminotransferase: bhn_I1551.
  Butanoyl-CoA <=> Crotonoyl-CoA. Butanoyl-CoA + FAD <=> FADH2 + Crotonoyl-CoA (R01175, EC 1.3.8.1). Catalysed by butyryl-CoA dehydrogenase: bhn_I2223.
  alpha-D-Glucose <=> beta-D-Glucose (R01602, EC 5.1.3.3). Catalysed by aldose 1-epimerase: bhn_I2554.
  beta-D-Glucose <=> beta-D-Glucose 6-phosphate. ATP + beta-D-Glucose <=> ADP + beta-D-Glucose 6-phosphate (R01600, EC 2.7.1.2). Catalysed by glucokinase: bhn_I0091, bhn_I0113.
  alpha-D-Glucose <=> alpha-D-Glucose 6-phosphate. ATP + alpha-D-Glucose <=> ADP + alpha-D-Glucose 6-phosphate (R01786, EC 2.7.1.2). Catalysed by glucokinase: bhn_I0091, bhn_I0113.
  N-Acetylornithine <=> N-Acetyl-L-glutamate 5-semialdehyde. N-Acetylornithine + 2-Oxoglutarate <=> N-Acetyl-L-glutamate 5-semialdehyde + L-Glutamate (R02283, EC 2.6.1.11). Catalysed by acetylornithine/N-succinyldiaminopimelate aminotransferase: bhn_I1653.
  Prunasin <=> Mandelonitrile. Prunasin + H2O <=> Mandelonitrile + D-Glucose (R02558, EC 3.2.1.21). Catalysed by beta-glucosidase: bhn_I0180, bhn_I0189, bhn_I0706, bhn_I0707, bhn_III062; beta-glucosidase: bhn_I1940.
  Prunasin <=> Amygdalin. Prunasin + D-Glucose <=> Amygdalin + H2O (R02985, EC 3.2.1.21). Catalysed by beta-glucosidase: bhn_I0180, bhn_I0189, bhn_I0706, bhn_I0707, bhn_III062; beta-glucosidase: bhn_I1940.
  (S)-3-Hydroxybutanoyl-CoA <=> Crotonoyl-CoA. (S)-3-Hydroxybutanoyl-CoA <=> Crotonoyl-CoA + H2O (R03026, EC 4.2.1.150). Catalysed by short-chain-enoyl-CoA hydratase: bhn_I2225.
  (S)-2-Methylbutanoyl-CoA <=> 2-Methylbut-2-enoyl-CoA. (S)-2-Methylbutanoyl-CoA + Acceptor <=> 2-Methylbut-2-enoyl-CoA + Reduced acceptor (R03172, EC 1.3.8.1). Catalysed by butyryl-CoA dehydrogenase: bhn_I2223.
  5-Phosphoribosylamine <=> 5'-Phosphoribosylglycinamide. ATP + 5-Phosphoribosylamine + Glycine <=> ADP + Orthophosphate + 5'-Phosphoribosylglycinamide (R04144, EC 6.3.4.13). Catalysed by phosphoribosylamine---glycine ligase: bhn_I0742.
  5'-Phosphoribosylglycinamide <=> 5'-Phosphoribosyl-N-formylglycinamide. 10-Formyltetrahydrofolate + 5'-Phosphoribosylglycinamide <=> Tetrahydrofolate + 5'-Phosphoribosyl-N-formylglycinamide (R04325, EC 2.1.2.2). Catalysed by phosphoribosylglycinamide formyltransferase 1: bhn_I0741.
  5'-Phosphoribosyl-N-formylglycinamide <=> 2-(Formamido)-N1-(5'-phosphoribosyl)acetamidine. ATP + 5'-Phosphoribosyl-N-formylglycinamide + L-Glutamine + H2O <=> ADP + Orthophosphate + 2-(Formamido)-N1-(5'-phosphoribosyl)acetamidine + L-Glutamate (R04463, EC 6.3.5.3). Catalysed by phosphoribosylformylglycinamidine synthase: bhn_I1937.
  2-(Formamido)-N1-(5'-phosphoribosyl)acetamidine <=> Aminoimidazole ribotide. ATP + 2-(Formamido)-N1-(5'-phosphoribosyl)acetamidine <=> ADP + Orthophosphate + Aminoimidazole ribotide (R04208, EC 6.3.3.1). Catalysed by phosphoribosylformylglycinamidine cyclo-ligase: bhn_I0740.
  5-Carboxyamino-1-(5-phospho-D-ribosyl)imidazole <=> 1-(5-Phospho-D-ribosyl)-5-amino-4-imidazolecarboxylate (R07405, EC 5.4.99.18). Catalysed by 5-(carboxyamino)imidazole ribonucleotide mutase: bhn_I0739.
  1-(5-Phospho-D-ribosyl)-5-amino-4-imidazolecarboxylate <=> 1-(5'-Phosphoribosyl)-5-amino-4-(N-succinocarboxamide)-imidazole. ATP + 1-(5-Phospho-D-ribosyl)-5-amino-4-imidazolecarboxylate + L-Aspartate <=> ADP + Orthophosphate + 1-(5'-Phosphoribosyl)-5-amino-4-(N-succinocarboxamide)-imidazole (R04591, EC 6.3.2.6). Catalysed by phosphoribosylaminoimidazole-succinocarboxamide synthase: bhn_I1611.
  1-(5'-Phosphoribosyl)-5-amino-4-(N-succinocarboxamide)-imidazole <=> 1-(5'-Phosphoribosyl)-5-amino-4-imidazolecarboxamide. 1-(5'-Phosphoribosyl)-5-amino-4-(N-succinocarboxamide)-imidazole <=> Fumarate + 1-(5'-Phosphoribosyl)-5-amino-4-imidazolecarboxamide (R04559, EC 4.3.2.2). Catalysed by adenylosuccinate lyase: bhn_I2085.
  1-(5'-Phosphoribosyl)-5-amino-4-imidazolecarboxamide <=> 1-(5'-Phosphoribosyl)-5-formamido-4-imidazolecarboxamide. 10-Formyltetrahydrofolate + 1-(5'-Phosphoribosyl)-5-amino-4-imidazolecarboxamide <=> Tetrahydrofolate + 1-(5'-Phosphoribosyl)-5-formamido-4-imidazolecarboxamide (R04560, EC 2.1.2.3). Catalysed by phosphoribosylaminoimidazolecarboxamide formyltransferase / IMP cyclohydrolase: bhn_I0672.
  D-Fructose <=> D-Fructose 6-phosphate. ATP + D-Fructose <=> ADP + D-Fructose 6-phosphate (R00760, EC 2.7.1.4). Catalysed by fructokinase: bhn_I0107, bhn_I0583.
  Sucrose <=> D-Fructose. Sucrose + H2O <=> D-Fructose + D-Glucose (R00801, EC 3.2.1.20, 3.2.1.26). Catalysed by alpha-glucosidase: bhn_I0283, bhn_I0669, bhn_I2702; beta-fructofuranosidase: bhn_I0582.

Other genes on the map
  bhn_I1589: pyruvate phosphate dikinase PpdK [K01006; EC 2.7.9.1]
  bhn_I1247: fatty acid/phospholipid synthesis protein PlsX [K03621; EC 2.3.1.274]
  bhn_I1122: N-carbamoylputrescine amidase AguB [K12251; EC 3.5.1.53]

Modules complete in this genome
  Lysine biosynthesis, DAP aminotransferase pathway, aspartate => lysine (M00527)
  Valine/isoleucine biosynthesis, pyruvate => valine / 2-oxobutanoate => isoleucine (M00019)
  Cysteine biosynthesis, serine => cysteine (M00021)
  Tryptophan biosynthesis, chorismate => tryptophan (M00023)
  Histidine biosynthesis, PRPP => histidine (M00026)
  Threonine biosynthesis, aspartate => homoserine => threonine (M00018)
  Leucine biosynthesis, 2-oxoisovalerate => 2-oxoisocaproate (M00432)
  dTDP-L-Rha biosynthesis, Glc-1P => dTDP-L-Rha (M00793)

Related pathways
  Glycolysis / Gluconeogenesis; Citrate cycle (TCA cycle); Pentose phosphate pathway; Ascorbate and aldarate metabolism; Ubiquinone and other terpenoid-quinone biosynthesis; Arginine biosynthesis; Purine metabolism; Alanine, aspartate and glutamate metabolism; Glycine, serine and threonine metabolism; Monobactam biosynthesis; Cysteine and methionine metabolism; Valine, leucine and isoleucine degradation; Valine, leucine and isoleucine biosynthesis; Lysine biosynthesis; Carbapenem biosynthesis; Histidine metabolism; Tryptophan metabolism; Phenylalanine, tyrosine and tryptophan biosynthesis; Novobiocin biosynthesis; Cyanoamino acid metabolism; Starch and sucrose metabolism; Streptomycin biosynthesis; Polyketide sugar unit biosynthesis; Acarbose and validamycin biosynthesis; Glycerophospholipid metabolism; Glyoxylate and dicarboxylate metabolism; Butanoate metabolism; Riboflavin metabolism; Pantothenate and CoA biosynthesis; Porphyrin metabolism; Terpenoid backbone biosynthesis; Biosynthesis of various plant secondary metabolites
